# Degradation of aromatic compounds - Methanocaldococcus jannaschii
KEGG pathway mja01220
Organism: Methanocaldococcus jannaschii (Prokaryotes > Archaea > Methanobacteriota > Methanocaldococcus)
Genes are placed on KEGG's reference pathway by orthology. The organism may not use every step.
Class: Pathway map

## Reactions
* Phenol => 4-Hydroxybenzoate. 4-Hydroxybenzoate <=> Phenol + CO2 (R01238, EC 4.1.1.61). Catalysed by flavin prenyltransferase: MJ_0102.
